Pathway: Biosynthesis of amino acids - Drosophila erecta
KEGG pathway der01230
Organism: Drosophila erecta (Eukaryotes > Animals > Insects > Diptera)
The steps and any description are KEGG's general ones. This genome's genes are matched to them by orthology.
Class: Pathway map

[Glycolysis, core module involving three-carbon compounds (module M00002, complete in this genome)]
(1) Glycerone phosphate <=> D-Glyceraldehyde 3-phosphate. D-Glyceraldehyde 3-phosphate <=> Glycerone phosphate (R01015, EC 5.3.1.1). Catalysed by triosephosphate isomerase (TIM): Tpi (6554221).
(2) D-Glyceraldehyde 3-phosphate <=> 3-Phospho-D-glyceroyl phosphate. D-Glyceraldehyde 3-phosphate + Orthophosphate + NAD+ <=> 3-Phospho-D-glyceroyl phosphate + NADH + H+ (R01061, EC 1.2.1.12). Catalysed by glyceraldehyde 3-phosphate dehydrogenase (phosphorylating): Gapdh1 (6541852), 6548002, Gapdh2 (6550690).
(3) 3-Phospho-D-glyceroyl phosphate <=> 3-Phospho-D-glycerate. ATP + 3-Phospho-D-glycerate <=> ADP + 3-Phospho-D-glyceroyl phosphate (R01512, EC 2.7.2.3). Catalysed by phosphoglycerate kinase: 6542950, Pgk (6543134).
(4) 3-Phospho-D-glycerate <=> 2-Phospho-D-glycerate. 2-Phospho-D-glycerate <=> 3-Phospho-D-glycerate (R01518, EC 5.4.2.11). Catalysed by 2,3-bisphosphoglycerate-dependent phosphoglycerate mutase: 6554093, 6555056, 6555220.
(5) 2-Phospho-D-glycerate <=> Phosphoenolpyruvate. 2-Phospho-D-glycerate <=> Phosphoenolpyruvate + H2O (R00658, EC 4.2.1.11). Catalysed by enolase 1/2/3: Eno (6541703).
(6) Phosphoenolpyruvate => Pyruvate. ATP + Pyruvate <=> ADP + Phosphoenolpyruvate (R00200, EC 2.7.1.40). Catalysed by pyruvate kinase: 6542387, 6543611, 6543989, 6552813, 6555198, 6555199.

[Pentose phosphate pathway, non-oxidative phase, fructose-6P => ribose-5P (module M00007, complete in this genome)]
(1) D-Fructose 6-phosphate + D-Glyceraldehyde 3-phosphate <=> D-Erythrose 4-phosphate + D-Xylulose 5-phosphate (R01067, EC 2.2.1.1). Catalysed by transketolase: 6546307, 6552447.
(2) D-Erythrose 4-phosphate + D-Fructose 6-phosphate <=> Sedoheptulose 7-phosphate + D-Glyceraldehyde 3-phosphate. Sedoheptulose 7-phosphate + D-Glyceraldehyde 3-phosphate <=> D-Erythrose 4-phosphate + D-Fructose 6-phosphate (R08575, EC 2.2.1.2). Catalysed by transaldolase: Taldo (6548005).
(3) Sedoheptulose 7-phosphate + D-Glyceraldehyde 3-phosphate <=> D-Ribose 5-phosphate + D-Xylulose 5-phosphate (R01641, EC 2.2.1.1). Catalysed by transketolase: 6546307, 6552447.
(4) D-Xylulose 5-phosphate <=> D-Ribulose 5-phosphate. D-Ribulose 5-phosphate <=> D-Xylulose 5-phosphate (R01529, EC 5.1.3.1). Catalysed by ribulose-phosphate 3-epimerase: Rpe (6542147).
(5) D-Ribulose 5-phosphate <=> D-Ribose 5-phosphate. D-Ribose 5-phosphate <=> D-Ribulose 5-phosphate (R01056, EC 5.3.1.6). Catalysed by ribose 5-phosphate isomerase A: Rpi (6547762).

[Citrate cycle, first carbon oxidation, oxaloacetate => 2-oxoglutarate (module M00010, complete in this genome)]
(1) Oxaloacetate + Acetyl-CoA => Citrate. Citrate + CoA <=> Acetyl-CoA + H2O + Oxaloacetate (R00351, EC 2.3.3.1). Catalysed by citrate synthase: kdn (6551377), 6553869.
(2) Citrate => Isocitrate. Citrate <=> cis-Aconitate + H2O (R01325, EC 4.2.1.3). Catalysed by aconitate hydratase: mAcon1 (6548800), mAcon2 (6551895), Irp-1B (6552028), Irp-1A (6554799). Then: Isocitrate <=> cis-Aconitate + H2O (R01900, EC 4.2.1.3). Catalysed by aconitate hydratase: mAcon1, mAcon2, Irp-1B, Irp-1A. Alternatively: Citrate <=> Isocitrate (R01324, EC 4.2.1.3). Catalysed by aconitate hydratase: mAcon1, mAcon2, Irp-1B, Irp-1A.
(3) Isocitrate => 2-Oxoglutarate. Isocitrate + NADP+ <=> Oxalosuccinate + NADPH + H+ (R01899, EC 1.1.1.42). Catalysed by isocitrate dehydrogenase: Idh (6545662). Then: Oxalosuccinate <=> 2-Oxoglutarate + CO2 (R00268, EC 1.1.1.42). Catalysed by isocitrate dehydrogenase: Idh. Alternatively: Isocitrate + NADP+ <=> 2-Oxoglutarate + CO2 + NADPH + H+ (R00267, EC 1.1.1.42). Catalysed by isocitrate dehydrogenase: Idh. Alternatively: Isocitrate + NAD+ <=> 2-Oxoglutarate + CO2 + NADH + H+ (R00709, EC 1.1.1.41). Catalysed by isocitrate dehydrogenase (NAD+): 26526064, 6548093, 6548659, Idh3a (6550350), Idh3g (6554575), Idh3b (6555419).

[Serine biosynthesis, glycerate-3P => serine (module M00020, complete in this genome)]
(1) 3-Phospho-D-glycerate <=> 3-Phosphonooxypyruvate. 3-Phospho-D-glycerate + NAD+ <=> 3-Phosphonooxypyruvate + NADH + H+ (R01513, EC 1.1.1.95). Catalysed by D-3-phosphoglycerate dehydrogenase / 2-oxoglutarate reductase: 6542885.
(2) 3-Phosphonooxypyruvate <=> O-Phospho-L-serine. O-Phospho-L-serine + 2-Oxoglutarate <=> 3-Phosphonooxypyruvate + L-Glutamate (R04173, EC 2.6.1.52). Catalysed by phosphoserine aminotransferase: 6554956.
(3) O-Phospho-L-serine => L-Serine. O-Phospho-L-serine + H2O <=> L-Serine + Orthophosphate (R00582, EC 3.1.3.3). Catalysed by phosphoserine phosphatase: aay (6545642).

[Proline biosynthesis, glutamate => proline (module M00015, complete in this genome)]
(1) L-Glutamate => L-Glutamyl 5-phosphate. ATP + L-Glutamate <=> ADP + L-Glutamyl 5-phosphate (R00239, EC 2.7.2.11). Catalysed by delta-1-pyrroline-5-carboxylate synthetase: P5CS (6544029).
(2) L-Glutamyl 5-phosphate => L-Glutamate 5-semialdehyde. L-Glutamate 5-semialdehyde + Orthophosphate + NADP+ <=> L-Glutamyl 5-phosphate + NADPH + H+ (R03313, EC 1.2.1.41). Catalysed by delta-1-pyrroline-5-carboxylate synthetase: P5CS.
(3) L-Glutamate 5-semialdehyde => (S)-1-Pyrroline-5-carboxylate. L-Glutamate 5-semialdehyde <=> (S)-1-Pyrroline-5-carboxylate + H2O (R03314). Non-enzymatic.
(4) (S)-1-Pyrroline-5-carboxylate => L-Proline. L-Proline + NADP+ <=> (S)-1-Pyrroline-5-carboxylate + NADPH + H+ (R01251, EC 1.5.1.2). Catalysed by pyrroline-5-carboxylate reductase: P5cr-2 (6552242), P5cr (6553901).

[Cysteine biosynthesis, homocysteine + serine => cysteine (module M00338, complete in this genome)]
(1) L-Serine + L-Homocysteine => L-Cystathionine. L-Serine + L-Homocysteine <=> L-Cystathionine + H2O (R01290, EC 4.2.1.22). Catalysed by cystathionine beta-synthase: 6549875.
(2) L-Cystathionine => L-Cysteine. L-Cystathionine + H2O <=> L-Cysteine + Ammonia + 2-Oxobutanoate (R01001, EC 4.4.1.1). Catalysed by cystathionine gamma-lyase: Cth (6546638).

[Urea cycle (module M00029, partly present)]
(1) Ammonia => Carbamoyl phosphate. Reaction R00149. No gene is listed for this step.
(2) Carbamoyl phosphate + L-Ornithine => L-Citrulline. Reaction R01398. No gene is listed for this step.
(3) L-Citrulline + L-Aspartate => N-(L-Arginino)succinate. ATP + L-Citrulline + L-Aspartate <=> AMP + Diphosphate + N-(L-Arginino)succinate (R01954, EC 6.3.4.5). Catalysed by argininosuccinate synthase: Ass (6553180).
(4) N-(L-Arginino)succinate => L-Arginine + Fumarate. N-(L-Arginino)succinate <=> Fumarate + L-Arginine (R01086, EC 4.3.2.1). Catalysed by argininosuccinate lyase: Argl (6542324).
(5) L-Arginine => L-Ornithine + Urea. L-Arginine + H2O <=> L-Ornithine + Urea (R00551, EC 3.5.3.1). Catalysed by arginase: arg (6555668).

[Further reactions]
  3-Methyl-2-oxobutanoic acid <=> L-Valine. L-Valine + 2-Oxoglutarate <=> 3-Methyl-2-oxobutanoic acid + L-Glutamate (R01214, EC 2.6.1.42). Catalysed by branched-chain amino acid aminotransferase: Bcat (6550831).
  (S)-3-Methyl-2-oxopentanoic acid <=> L-Isoleucine. L-Isoleucine + 2-Oxoglutarate <=> (S)-3-Methyl-2-oxopentanoic acid + L-Glutamate (R02199, EC 2.6.1.42). Catalysed by branched-chain amino acid aminotransferase: Bcat.
  L-Threonine => 2-Oxobutanoate. L-Threonine <=> 2-Oxobutanoate + Ammonia (R00996, EC 4.3.1.19). Catalysed by threonine dehydratase: 6552544.
  L-Methionine => S-Adenosyl-L-methionine. Orthophosphate + Diphosphate + S-Adenosyl-L-methionine <=> ATP + L-Methionine + H2O (R00177, EC 2.5.1.6). Catalysed by S-adenosylmethionine synthetase: Sam-S (6542332).
  N-Acetylornithine => L-Ornithine. N-Acetylornithine + H2O <=> Acetate + L-Ornithine (R00669, EC 3.5.1.14). Catalysed by aminoacylase: 6551980, 6554750, 6554751, 6554781, 6554782.
  D-Fructose 6-phosphate <=> D-Fructose 1,6-bisphosphate. ATP + D-Fructose 6-phosphate <=> ADP + D-Fructose 1,6-bisphosphate (R00756, EC 2.7.1.11). Catalysed by 6-phosphofructokinase 1: Pfk (6543331).
  D-Fructose 1,6-bisphosphate <=> D-Glyceraldehyde 3-phosphate. D-Fructose 1,6-bisphosphate <=> Glycerone phosphate + D-Glyceraldehyde 3-phosphate (R01068, EC 4.1.2.13). Catalysed by fructose-bisphosphate aldolase, class I: Ald1 (6554134), 6554260.
  Phenylpyruvate => L-Phenylalanine. L-Phenylalanine + 2-Oxoglutarate <=> Phenylpyruvate + L-Glutamate (R00694, EC 2.6.1.1). Catalysed by aspartate aminotransferase, cytoplasmic: Got1 (6548929); aspartate aminotransferase, mitochondrial: Got2 (6541450).
  3-(4-Hydroxyphenyl)pyruvate => L-Tyrosine. L-Tyrosine + 2-Oxoglutarate <=> 3-(4-Hydroxyphenyl)pyruvate + L-Glutamate (R00734, EC 2.6.1.1). Catalysed by aspartate aminotransferase, cytoplasmic: Got1; aspartate aminotransferase, mitochondrial: Got2.
  D-Ribose 5-phosphate => 5-Phospho-alpha-D-ribose 1-diphosphate. ATP + D-Ribose 5-phosphate <=> AMP + 5-Phospho-alpha-D-ribose 1-diphosphate (R01049, EC 2.7.6.1). Catalysed by ribose-phosphate pyrophosphokinase: Prps (6543976).
  Pyruvate => Oxaloacetate. ATP + Pyruvate + HCO3- <=> ADP + Orthophosphate + Oxaloacetate (R00344, EC 6.4.1.1). Catalysed by pyruvate carboxylase: PCB (6541305).
  L-Aspartate <=> Oxaloacetate. L-Aspartate + 2-Oxoglutarate <=> Oxaloacetate + L-Glutamate (R00355, EC 2.6.1.1). Catalysed by aspartate aminotransferase, cytoplasmic: Got1; aspartate aminotransferase, mitochondrial: Got2.
  L-Aspartate => L-Asparagine. ATP + L-Aspartate + L-Glutamine + H2O <=> AMP + Diphosphate + L-Asparagine + L-Glutamate (R00578, EC 6.3.5.4). Catalysed by asparagine synthase (glutamine-hydrolysing): AsnS (6546179).
  L-Glutamate => L-Glutamine. ATP + L-Glutamate + Ammonia <=> ADP + Orthophosphate + L-Glutamine (R00253, EC 6.3.1.2). Catalysed by glutamine synthetase: Gs1 (6542273), Gs2 (6551620).
  L-Threonine <=> Glycine. L-Threonine <=> Glycine + Acetaldehyde (R00751, EC 4.1.2.48). Catalysed by threonine aldolase: 6554166.
  Glycine <=> L-Serine. 5,10-Methylenetetrahydrofolate + Glycine + H2O <=> Tetrahydrofolate + L-Serine (R00945, EC 2.1.2.1). Catalysed by glycine hydroxymethyltransferase: Shmt (6551048).
  L-Serine => Pyruvate. L-Serine <=> Pyruvate + Ammonia (R00220, EC 4.3.1.19). Catalysed by threonine dehydratase: 6552544.
  2-Oxoglutarate <=> L-Glutamate. L-Alanine + 2-Oxoglutarate <=> Pyruvate + L-Glutamate (R00258, EC 2.6.1.2). Catalysed by alanine transaminase: 6550836.
  (S)-1-Pyrroline-5-carboxylate => L-Proline. L-Proline + NAD+ <=> (S)-1-Pyrroline-5-carboxylate + NADH + H+ (R01248, EC 1.5.1.2). Catalysed by pyrroline-5-carboxylate reductase: P5cr-2, P5cr.
  L-Phenylalanine => L-Tyrosine. Tetrahydrobiopterin + L-Phenylalanine + Oxygen <=> Dihydrobiopterin + L-Tyrosine + H2O (R01795, EC 1.14.16.1). Catalysed by phenylalanine-4-hydroxylase: 6543832.
  L-Leucine <=> 4-Methyl-2-oxopentanoate. L-Leucine + 2-Oxoglutarate <=> 4-Methyl-2-oxopentanoate + L-Glutamate (R01090, EC 2.6.1.42). Catalysed by branched-chain amino acid aminotransferase: Bcat.

[Other genes on the map]
  6543630: glutamate synthase [NADH], amyloplastic isoform X1 [K00264; EC 1.4.1.14]

[Modules complete in this genome]
  Serine biosynthesis, glycerate-3P => serine (M00020)
  Cysteine biosynthesis, homocysteine + serine => cysteine (M00338)
  Citrate cycle, first carbon oxidation, oxaloacetate => 2-oxoglutarate (M00010)
  Glycolysis, core module involving three-carbon compounds (M00002)
  PRPP biosynthesis, ribose-5P => PRPP (M00005)
  Pentose phosphate pathway, non-oxidative phase, fructose-6P => ribose-5P (M00007)
  Proline biosynthesis, glutamate => proline (M00015)
